One subsystem of Gut microbiome atlas model msp_0175, a genome-scale metabolic model of Lachnospiraceae bacterium TF01-11 / [Clostridium] sp. CAG:122 (metagenomic species pangenome msp_0175): 44 reactions.
The model file names no subsystems; reactions are grouped by the subsystem or pathway that their identifiers have in BiGG, VMH, KEGG or MetaCyc, so a group may be only a fragment of its pathway.

- ATP + Acetyl-CoA + H2CO3 <=> ADP + Phosphate + H+ + Malonyl-CoA in the cytosol. Acetyl-CoA:carbon-dioxide ligase (ADP-forming) (EC 6.4.1.2), no gene assigned.
- Malonyl-CoA + ACP <=> CoA + Malonyl-acyl-carrierprotein- in the cytosol. malonyl-ACP:[acyl-carrier-protein] transferase (EC 2.3.1.0, 2.3.1.39, 2.3.1.85, 2.3.1.86), no gene assigned.
- H+ + Octanoyl-ACP + Malonyl-acyl-carrierprotein- => CO2 + 3-oxodecanoyl-acp + ACP in the cytosol. Octanoyl-[acyl-carrier protein]:malonyl-[acyl-carrier-protein] (EC 2.3.1.41, 2.3.1.85, 2.3.1.86, 2.3.1.179, 2.3.1.180), no gene assigned.
- NADPH + H+ + 3-oxodecanoyl-acp => NADP + (R)-3-Hydroxydecanoyl-[acyl-carrier protein] in the cytosol. (3R)-3-Hydroxydecanoyl-[acyl-carrier-protein]:NADP+ oxidoreductase (EC 1.1.1.100, 2.3.1.85, 2.3.1.86), no gene assigned.
- (R)-3-Hydroxydecanoyl-[acyl-carrier protein] <=> H2O + (2E)-Decenoyl-[acp] in the cytosol. (3R)-3-Hydroxybutanoyl-[acyl-carrier-protein] hydro-lyase (EC 2.3.1.85, 2.3.1.86, 4.2.1.58, 4.2.1.60, 4.2.1.61), no gene assigned.
- NADH + H+ + (2E)-Decenoyl-[acp] => NAD + Decanoyl-ACP in the cytosol. Decanoyl-[acyl-carrier protein]:malonyl-CoA (EC 1.3.1.9, 2.3.1.86), no gene assigned.
- H+ + Decanoyl-ACP + Malonyl-acyl-carrierprotein- => CO2 + 3-oxododecanoyl-acp + ACP in the cytosol. Decanoyl-[acyl-carrier protein]:malonyl-[acyl-carrier-protein] (EC 2.3.1.41, 2.3.1.85, 2.3.1.86, 2.3.1.179, 2.3.1.180), no gene assigned.
- NADPH + H+ + 3-oxododecanoyl-acp => NADP + D-3-Hydroxydodecanoyl-[acp] in the cytosol. (3R)-3-Hydroxydodecanoyl-[acyl-carrier-protein]:NADP+ oxidoreductase (EC 1.1.1.100, 2.3.1.85, 2.3.1.86), no gene assigned.
- D-3-Hydroxydodecanoyl-[acp] <=> H2O + (2E)-Dodecenoyl-[acp] in the cytosol. (3R)-3-Hydroxybutanoyl-[acyl-carrier-protein] hydro-lyase (EC 2.3.1.85, 2.3.1.86, 4.2.1.58, 4.2.1.60, 4.2.1.61), no gene assigned.
- NADH + H+ + (2E)-Dodecenoyl-[acp] => NAD + Dodecanoyl-ACP in the cytosol. Dodecanoyl-[acyl-carrier protein]:malonyl-CoA (EC 1.3.1.9, 2.3.1.86), no gene assigned.
- H+ + Dodecanoyl-ACP + Malonyl-acyl-carrierprotein- => CO2 + 3-oxotetradecanoyl-acp + ACP in the cytosol. dodecanoyl-[acyl-carrier-protein]:malonyl-[acyl-carrier-protein] (EC 2.3.1.41, 2.3.1.85, 2.3.1.86, 2.3.1.179, 2.3.1.180), no gene assigned.
- NADPH + H+ + 3-oxotetradecanoyl-acp => NADP + HMA in the cytosol. (3R)-3-Hydroxytetradecanoyl-[acyl-carrier-protein]:NADP+ (EC 1.1.1.100, 2.3.1.85, 2.3.1.86), no gene assigned.
- HMA <=> H2O + (2E)-Tetradecenoyl-[acp] in the cytosol. (3R)-3-Hydroxypalmitoyl-[acyl-carrier-protein] hydro-lyase (EC 2.3.1.85, 2.3.1.86, 4.2.1.61), no gene assigned.
- NADH + H+ + (2E)-Tetradecenoyl-[acp] => NAD + Myristoyl-ACP in the cytosol. Tetradecanoyl-[acyl-carrier protein]:malonyl-CoA (EC 1.3.1.9, 2.3.1.86), no gene assigned.
- H+ + Myristoyl-ACP + Malonyl-acyl-carrierprotein- => CO2 + 3-oxohexadecanoyl-acp + ACP in the cytosol. Tetradecanoyl-[acyl-carrier protein]:malonyl-[acyl-carrier-protein] (EC 2.3.1.41, 2.3.1.85, 2.3.1.86, 2.3.1.179, 2.3.1.180), no gene assigned.
- NADPH + H+ + 3-oxohexadecanoyl-acp => NADP + R-3-hydroxypalmitoyl-acyl-carrierprotein- in the cytosol. (3R)-3-Hydroxypalmitoyl-[acyl-carrier-protein]:NADP+ oxidoreductase (EC 1.1.1.100, 2.3.1.85, 2.3.1.86), no gene assigned.
- R-3-hydroxypalmitoyl-acyl-carrierprotein- <=> H2O + (2E)-Hexadecenoyl-[acp] in the cytosol. (3R)-3-Hydroxypalmitoyl-[acyl-carrier-protein] hydro-lyase (EC 2.3.1.85, 2.3.1.86, 4.2.1.61), no gene assigned.
- NADH + H+ + (2E)-Hexadecenoyl-[acp] => NAD + hexadecanoyl-acp in the cytosol. Hexadecanoyl-[acyl-carrier protein]:malonyl-CoA (EC 1.3.1.9, 2.3.1.86), no gene assigned.
- NADPH + H+ + (2E)-Hexadecenoyl-[acp] => NADP + hexadecanoyl-acp in the cytosol. Hexadecanoyl-[acyl-carrier protein:malonyl-CoA (EC 1.3.1.10, 2.3.1.85), no gene assigned.
- NADPH + H+ + (2E)-Tetradecenoyl-[acp] => NADP + Myristoyl-ACP in the cytosol. Tetradecanoyl-[acyl-carrier protein]:malonyl-CoA (EC 1.3.1.10, 2.3.1.85), no gene assigned.
- H2O + Dodecanoyl-ACP => H+ + ddca + ACP in the cytosol. Dodecanoyl-[acyl-carrier-protein] hydrolase (EC 3.1.2.21, 3.1.2.14), no gene assigned.
- NADPH + H+ + (2E)-Dodecenoyl-[acp] => NADP + Dodecanoyl-ACP in the cytosol. Dodecanoyl-[acyl-carrier protein]: malonyl-CoA (EC 1.3.1.10, 2.3.1.85), no gene assigned.
- H2O + Decanoyl-ACP => H+ + Decanoate + ACP in the cytosol. fatty-acyl-ACP hydrolase (EC 3.1.2.14, 3.1.2.-), no gene assigned.
- NADPH + H+ + (2E)-Decenoyl-[acp] => NADP + Decanoyl-ACP in the cytosol. Decanoyl-[acyl-carrier protein]:malonyl-CoA (EC 1.3.1.10, 2.3.1.85), no gene assigned.
- H+ + Butyryl-ACP + Malonyl-acyl-carrierprotein- => CO2 + 3-Oxohexanoyl-[acp] + ACP in the cytosol. butyryl-[acyl-carrier protein]:malonyl-[acyl-carrier-protein] (EC 2.3.1.41, 2.3.1.85, 2.3.1.86, 2.3.1.179, 2.3.1.180), no gene assigned.
- NADPH + H+ + 3-Oxohexanoyl-[acp] => NADP + D-3-Hydroxyhexanoyl-[acp] in the cytosol. (3R)-3-Hydroxyhexanoyl-[acyl-carrier-protein]:NADP+ oxidoreductase (EC 1.1.1.100, 2.3.1.85, 2.3.1.86), no gene assigned.
- D-3-Hydroxyhexanoyl-[acp] <=> H2O + (2E)-Hexenoyl-[acp] in the cytosol. (3R)-3-Hydroxybutanoyl-[acyl-carrier-protein] hydro-lyase (EC 2.3.1.85, 2.3.1.86, 4.2.1.58), no gene assigned.
- NADH + H+ + (2E)-Hexenoyl-[acp] => NAD + Hexanoyl-ACP in the cytosol. Hexanoyl-[acyl-carrier protein]:malonyl-CoA (EC 1.3.1.9, 2.3.1.86), no gene assigned.
- H+ + Hexanoyl-ACP + Malonyl-acyl-carrierprotein- => CO2 + 3-oxooctanoyl-acp + ACP in the cytosol. hexanoyl-[acyl-carrier protein]:malonyl-[acyl-carrier-protein] (EC 2.3.1.41, 2.3.1.85, 2.3.1.86, 2.3.1.179, 2.3.1.180), no gene assigned.
- NADPH + H+ + 3-oxooctanoyl-acp => NADP + (R)-3-Hydroxyoctanoyl-[acyl-carrier protein] in the cytosol. (3R)-3-Hydroxyoctanoyl-[acyl-carrier-protein]:NADP+ oxidoreductase (EC 1.1.1.100, 2.3.1.85, 2.3.1.86), no gene assigned.
- (R)-3-Hydroxyoctanoyl-[acyl-carrier protein] <=> H2O + (2E)-Octenoyl-[acp] in the cytosol. (3R)-3-Hydroxybutanoyl-[acyl-carrier-protein] hydro-lyase (EC 2.3.1.85, 2.3.1.86, 4.2.1.58, 4.2.1.59, 4.2.1.61), no gene assigned.
- NADH + H+ + (2E)-Octenoyl-[acp] => NAD + Octanoyl-ACP in the cytosol. Octanoyl-[acyl-carrier protein]:malonyl-CoA (EC 1.3.1.9, 2.3.1.86), no gene assigned.
- H2O + Octanoyl-ACP => H+ + octanoate + ACP in the cytosol. fatty-acyl-ACP hydrolase (EC 3.1.2.14, 3.1.2.-), no gene assigned.
- NADPH + H+ + (2E)-Octenoyl-[acp] => NADP + Octanoyl-ACP in the cytosol. Octanoyl-[acyl-carrier protein]:malonyl-CoA (EC 1.3.1.10, 2.3.1.85), no gene assigned.
- NADPH + H+ + (2E)-Hexenoyl-[acp] => NADP + Hexanoyl-ACP in the cytosol. Hexanoyl-[acyl-carrier protein]:oxoacyl- and enoyl-reducing and (EC 1.3.1.10, 2.3.1.85), no gene assigned.
- H+ + Malonyl-acyl-carrierprotein- + Acetyl-ACP => CO2 + Acetoacetyl-ACP + ACP in the cytosol. Acyl-[acyl-carrier-protein]:malonyl-[acyl-carrier-protein] (EC 2.3.1.41, 2.3.1.85, 2.3.1.86, 2.3.1.179, 2.3.1.180), no gene assigned.
- NADP + (R)-3-Hydroxybutanoyl-[acyl-carrier protein] <=> NADPH + H+ + Acetoacetyl-ACP in the cytosol. (3R)-3-Hydroxybutanoyl-[acyl-carrier protein]:NADP+ oxidoreductase (EC 1.1.1.100, 2.3.1.85, 2.3.1.86), no gene assigned.
- ATP + CoA + H+ + Palmitate => PPi + AMP + Palmitoyl-CoA in the cytosol. Palmitate:CoA ligase (AMP-forming) (EC 6.2.1.3), no gene assigned.
- (R)-3-Hydroxybutanoyl-[acyl-carrier protein] <=> H2O + But-2-enoyl-[acyl-carrier protein] in the cytosol. (3R)-3-Hydroxybutanoyl-[acyl-carrier-protein] hydro-lyase (EC 4.2.1.58), no gene assigned.
- NADH + H+ + But-2-enoyl-[acyl-carrier protein] => NAD + Butyryl-ACP in the cytosol. Butyryl-[acyl-carrier protein]:malonyl-CoA (EC 1.3.1.9, 2.3.1.86), no gene assigned.
- NADPH + H+ + But-2-enoyl-[acyl-carrier protein] => NADP + Butyryl-ACP in the cytosol. Butyryl-[acyl-carrier protein]:malonyl-CoA (EC 1.3.1.10), no gene assigned.
- NADPH + H+ + 3-Oxostearoyl-[acp] => NADP + 3-Hydroxystearoyl-[acp] in the cytosol. 3oxoacyl-acp reductase (c18:0) (EC 1.1.1.100), no gene assigned.
- H2O + (2E)-Octadecenoyl-[acp] => 3-Hydroxystearoyl-[acp] in the cytosol. 3hydroxyacyl-acp dehydratase (c18:0) (EC 4.2.1.-), no gene assigned.
- NADH + H+ + (2E)-Octadecenoyl-[acp] => NAD + Stearoyl-[acyl-carrier protein] in the cytosol. rxn07579 (EC 1.3.1.-), no gene assigned.

Subsystem: Fatty acid biosynthesis